A KEGG organism pathway
Organism: Brucella abortus bv. 9 C68 (Prokaryotes > Bacteria > Alphaproteobacteria > Brucella)
The steps and any description are KEGG's general ones. This genome's genes are matched to them by orthology.

## Reaction sequence 1
(1) ADP => dADP. dADP + Thioredoxin disulfide + H2O <=> Thioredoxin + ADP (R02017, EC 1.17.4.1). Catalysed by ribonucleoside-diphosphate reductase alpha chain: DK53_1030, DK53_2840; ribonucleoside-diphosphate reductase beta chain: DK53_2839.
(2) dADP <=> dATP. ATP + dADP <=> ADP + dATP (R01137, EC 2.7.4.6). Catalysed by nucleoside-diphosphate kinase: DK53_699.
(3) New starting compound: GDP => dGDP. dGDP + Thioredoxin disulfide + H2O <=> GDP + Thioredoxin (R02019, EC 1.17.4.1). Catalysed by ribonucleoside-diphosphate reductase alpha chain: DK53_1030, DK53_2840; ribonucleoside-diphosphate reductase beta chain: DK53_2839.
(4) dGDP <=> dGTP. ATP + dGDP <=> ADP + dGTP (R01857, EC 2.7.4.6). Catalysed by nucleoside-diphosphate kinase: DK53_699.
(5) New starting compound: CDP => dCDP. dCDP + Thioredoxin disulfide + H2O <=> Thioredoxin + CDP (R02024, EC 1.17.4.1). Catalysed by ribonucleoside-diphosphate reductase alpha chain: DK53_1030, DK53_2840; ribonucleoside-diphosphate reductase beta chain: DK53_2839.
(6) dCDP <=> dCTP. ATP + dCDP <=> ADP + dCTP (R02326, EC 2.7.4.6). Catalysed by nucleoside-diphosphate kinase: DK53_699.
(7) New starting compound: UDP <=> dUDP. dUDP + Thioredoxin disulfide + H2O <=> Thioredoxin + UDP (R02018, EC 1.17.4.1). Catalysed by ribonucleoside-diphosphate reductase alpha chain: DK53_1030, DK53_2840; ribonucleoside-diphosphate reductase beta chain: DK53_2839.
(8) dUDP <=> dUTP. ATP + dUDP <=> ADP + dUTP (R02331, EC 2.7.4.6). Catalysed by nucleoside-diphosphate kinase: DK53_699.

## Reaction sequence 2
(1) UDP <=> dUDP. Reaction R02018 (DK53_1030, DK53_2840, DK53_2839), as in step 7 of reaction sequence 1.
(2) dUDP <=> dUTP. Reaction R02331 (DK53_699), as in step 8 of reaction sequence 1.
(3) dUTP => dUMP. dUTP + H2O <=> dUMP + Diphosphate (R02100, EC 3.6.1.23). Catalysed by dUTP diphosphatase: dut (DK53_1626).
(4) dUMP => dTMP. dUMP + 5,10-Methylenetetrahydrofolate <=> Dihydrofolate + dTMP (R02101, EC 2.1.1.45). Catalysed by thymidylate synthase: thyA (DK53_1368).
(5) dTMP => dTDP. ATP + dTMP <=> ADP + dTDP (R02094, EC 2.7.4.9). Catalysed by dTMP kinase: tmk (DK53_982).
(6) dTDP <=> dTTP. ATP + dTDP <=> ADP + dTTP (R02093, EC 2.7.4.6). Catalysed by nucleoside-diphosphate kinase: DK53_699.

## Reaction sequence 3
(1) IMP => Xanthosine 5'-phosphate. IMP + NAD+ + H2O <=> Xanthosine 5'-phosphate + NADH + H+ (R01130, EC 1.1.1.205). Catalysed by IMP dehydrogenase: guaB (DK53_2809).
(2) Xanthosine 5'-phosphate => GMP. ATP + Xanthosine 5'-phosphate + Ammonia <=> AMP + Diphosphate + GMP (R01230, EC 6.3.5.2). Catalysed by GMP synthase (glutamine-hydrolysing): guaA (DK53_2800). Alternatively: ATP + Xanthosine 5'-phosphate + L-Glutamine + H2O <=> AMP + Diphosphate + GMP + L-Glutamate (R01231, EC 6.3.5.2). Catalysed by GMP synthase (glutamine-hydrolysing): guaA.
(3) GMP <=> GDP. ATP + GMP <=> ADP + GDP (R00332, EC 2.7.4.8). Catalysed by guanylate kinase: gmk (DK53_486).
(4) GDP <=> GTP. ATP + GDP <=> ADP + GTP (R00330, EC 2.7.4.6). Catalysed by nucleoside-diphosphate kinase: DK53_699.

## Reaction sequence 4
(1) UMP <=> UDP. ATP + UMP <=> ADP + UDP (R00158, EC 2.7.4.22). Catalysed by uridylate kinase: pyrH (DK53_1147).
(2) UDP <=> UTP. ATP + UDP <=> ADP + UTP (R00156, EC 2.7.4.6). Catalysed by nucleoside-diphosphate kinase: DK53_699.
(3) UTP => CTP. ATP + UTP + Ammonia <=> ADP + Orthophosphate + CTP (R00571, EC 6.3.4.2). Catalysed by CTP synthase: pyrG (DK53_1124). Alternatively: ATP + UTP + L-Glutamine + H2O <=> ADP + Orthophosphate + CTP + L-Glutamate (R00573, EC 6.3.4.2). Catalysed by CTP synthase: pyrG.
(4) CTP <=> CDP. ATP + CDP <=> ADP + CTP (R00570, EC 2.7.4.6). Catalysed by nucleoside-diphosphate kinase: DK53_699.

## Reaction sequence 5 (genes listed for only part of it)
(1) AMP => IMP. Reaction R00181. No gene is listed for this step.
(2) IMP => Inosine. IMP + H2O <=> Inosine + Orthophosphate (R01126, EC 3.1.3.5). Catalysed by 5'/3'-nucleotidase: surE (DK53_880).
(3) From the substrate of step 1: AMP => Adenosine. AMP + H2O <=> Adenosine + Orthophosphate (R00183, EC 3.1.3.5). Catalysed by 5'/3'-nucleotidase: surE.
(4) Adenosine => Inosine. Adenosine + H2O <=> Inosine + Ammonia (R01560, EC 3.5.4.4). Catalysed by purine-nucleoside/S-methyl-5'-thioadenosine phosphorylase / adenosine deaminase: DK53_1486.
(5) Inosine <=> Hypoxanthine. Inosine + Orthophosphate <=> Hypoxanthine + alpha-D-Ribose 1-phosphate (R01863, EC 2.4.2.1). Catalysed by purine-nucleoside/S-methyl-5'-thioadenosine phosphorylase / adenosine deaminase: DK53_1486.
(6) Hypoxanthine => Xanthine. Hypoxanthine + NAD+ + H2O <=> Xanthine + NADH + H+ (R01768, EC 1.17.1.4). Catalysed by xanthine dehydrogenase small subunit: xdhA (DK53_384); xanthine dehydrogenase large subunit: xdhB (DK53_385).
(7) Xanthine => Urate. Xanthine + NAD+ + H2O <=> Urate + NADH + H+ (R02103, EC 1.17.1.4). Catalysed by xanthine dehydrogenase small subunit: xdhA; xanthine dehydrogenase large subunit: xdhB.

## Reaction sequence 6
(1) IMP => N6-(1,2-Dicarboxyethyl)-AMP. GTP + IMP + L-Aspartate <=> GDP + Orthophosphate + N6-(1,2-Dicarboxyethyl)-AMP (R01135, EC 6.3.4.4). Catalysed by adenylosuccinate synthase: purA (DK53_1633).
(2) N6-(1,2-Dicarboxyethyl)-AMP => AMP. N6-(1,2-Dicarboxyethyl)-AMP <=> Fumarate + AMP (R01083, EC 4.3.2.2). Catalysed by adenylosuccinate lyase: purB (DK53_845).
(3) AMP <=> ADP. ATP + AMP <=> 2 ADP (R00127, EC 2.7.4.3). Catalysed by adenylate kinase: DK53_1195, DK53_728.
(4) ADP <=> ATP. ATP + NDP <=> ADP + Nucleoside triphosphate (R00331, EC 2.7.4.6). Catalysed by nucleoside-diphosphate kinase: DK53_699.

## Reaction sequence 7
(1) GMP => Guanosine. GMP + H2O <=> Guanosine + Orthophosphate (R01227, EC 3.1.3.5). Catalysed by 5'/3'-nucleotidase: surE.
(2) Guanosine <=> Guanine. Guanosine + Orthophosphate <=> Guanine + alpha-D-Ribose 1-phosphate (R02147, EC 2.4.2.1). Catalysed by purine-nucleoside/S-methyl-5'-thioadenosine phosphorylase / adenosine deaminase: DK53_1486.
(3) Guanine => Xanthine. Guanine + H2O <=> Xanthine + Ammonia (R01676, EC 3.5.4.3). Catalysed by guanine deaminase: guaD (DK53_389).
(4) Xanthine => Urate. Reaction R02103 (xdhA, xdhB), as in step 7 of reaction sequence 5.

## Further reactions
  AMP => Adenine. AMP + H2O <=> Adenine + D-Ribose 5-phosphate (R00182, EC 3.2.2.4). Catalysed by AMP nucleosidase: amn (DK53_638).
  Adenine <=> AMP. AMP + Diphosphate <=> Adenine + 5-Phospho-alpha-D-ribose 1-diphosphate (R00190, EC 2.4.2.7). Catalysed by adenine phosphoribosyltransferase: apt (DK53_1496).
  Adenine => Hypoxanthine. Adenine + H2O <=> Hypoxanthine + Ammonia (R01244, EC 3.5.4.2). Catalysed by adenine deaminase: ade (DK53_2562).
  Hypoxanthine => IMP. IMP + Diphosphate <=> Hypoxanthine + 5-Phospho-alpha-D-ribose 1-diphosphate (R01132, EC 2.4.2.8). Catalysed by hypoxanthine phosphoribosyltransferase: hpt (DK53_1906).
  dGTP => Deoxyguanosine. dGTP + H2O <=> Deoxyguanosine + Triphosphate (R01856, EC 3.1.5.1). Catalysed by dGTPase: dgt (DK53_870).
  dGMP => Deoxyguanosine. dGMP + H2O <=> Deoxyguanosine + Orthophosphate (R01968, EC 3.1.3.5, 3.1.3.89). Catalysed by 5'/3'-nucleotidase: surE; 5'-nucleotidase: DK53_674.
  Guanine => GMP. GMP + Diphosphate <=> Guanine + 5-Phospho-alpha-D-ribose 1-diphosphate (R01229, EC 2.4.2.22, 2.4.2.8). Catalysed by hypoxanthine phosphoribosyltransferase: hpt; xanthine phosphoribosyltransferase: DK53_1032.
  dGMP <=> dGDP. ATP + dGMP <=> ADP + dGDP (R02090, EC 2.7.4.8). Catalysed by guanylate kinase: gmk.
  Uracil => UMP. UMP + Diphosphate <=> Uracil + 5-Phospho-alpha-D-ribose 1-diphosphate (R00966, EC 2.4.2.9). Catalysed by uracil phosphoribosyltransferase: upp (DK53_2175).
  UMP => Uridine. UMP + H2O <=> Uridine + Orthophosphate (R00963, EC 3.1.3.5). Catalysed by 5'/3'-nucleotidase: surE.
  CMP => Cytidine. CMP + H2O <=> Cytidine + Orthophosphate (R00511, EC 3.1.3.5). Catalysed by 5'/3'-nucleotidase: surE.
  CMP <=> CDP. ATP + CMP <=> ADP + CDP (R00512, EC 2.7.4.25). Catalysed by CMP/dCMP kinase: cmk (DK53_44).
  dUMP => dUDP. ATP + dUMP <=> ADP + dUDP (R02098, EC 2.7.4.9). Catalysed by dTMP kinase: tmk.
  dUMP => Deoxyuridine. dUMP + H2O <=> Deoxyuridine + Orthophosphate (R02102, EC 3.1.3.5, 3.1.3.89). Catalysed by 5'/3'-nucleotidase: surE; 5'-nucleotidase: DK53_674.
  dCMP => Deoxycytidine. dCMP + H2O <=> Deoxycytidine + Orthophosphate (R01664, EC 3.1.3.5, 3.1.3.89). Catalysed by 5'/3'-nucleotidase: surE; 5'-nucleotidase: DK53_674.
  dCMP <=> dCDP. ATP + dCMP <=> ADP + dCDP (R01665, EC 2.7.4.25). Catalysed by CMP/dCMP kinase: cmk.
  dCTP => dUTP. dCTP + H2O <=> dUTP + Ammonia (R02325, EC 3.5.4.13). Catalysed by dCTP deaminase: DK53_345.
  dTMP => Thymidine. dTMP + H2O <=> Thymidine + Orthophosphate (R01569, EC 3.1.3.5, 3.1.3.89). Catalysed by 5'/3'-nucleotidase: surE; 5'-nucleotidase: DK53_674.
  dTTP => dTMP. dTTP + H2O <=> dTMP + Diphosphate (R11323, EC 3.6.1.9, 3.6.1.-). Catalysed by nucleoside triphosphate diphosphatase: DK53_1055; nucleoside triphosphate pyrophosphatase: maf (DK53_1987), maf (DK53_291).
  Adenosine <=> Adenine. Adenosine + Orthophosphate <=> Adenine + alpha-D-Ribose 1-phosphate (R01561, EC 2.4.2.1). Catalysed by purine-nucleoside/S-methyl-5'-thioadenosine phosphorylase / adenosine deaminase: DK53_1486.
  Xanthine => Xanthosine 5'-phosphate. Xanthosine 5'-phosphate + Diphosphate <=> Xanthine + 5-Phospho-alpha-D-ribose 1-diphosphate (R02142, EC 2.4.2.22, 2.4.2.8). Catalysed by hypoxanthine phosphoribosyltransferase: hpt; xanthine phosphoribosyltransferase: DK53_1032.
  Xanthosine 5'-phosphate => Xanthosine. Xanthosine 5'-phosphate + H2O <=> Xanthosine + Orthophosphate (R02719, EC 3.1.3.5). Catalysed by 5'/3'-nucleotidase: surE.
  ATP => AMP. ATP + H2O <=> AMP + Diphosphate (R00087, EC 3.6.1.9). Catalysed by nucleoside triphosphate diphosphatase: DK53_1055.
  GTP => GMP. GTP + H2O <=> GMP + Diphosphate (R00426, EC 3.6.1.9). Catalysed by nucleoside triphosphate diphosphatase: DK53_1055.
  UTP => UMP. UTP + H2O <=> UMP + Diphosphate (R00662, EC 3.6.1.9, 3.6.1.-). Catalysed by nucleoside triphosphate diphosphatase: DK53_1055; nucleoside triphosphate pyrophosphatase: maf.
  CTP => CMP. CTP + H2O <=> CMP + Diphosphate (R00515, EC 3.6.1.9, 3.6.1.-). Catalysed by nucleoside triphosphate diphosphatase: DK53_1055; nucleoside triphosphate pyrophosphatase: maf.
  XTP => Xanthosine 5'-phosphate. XTP + H2O <=> Xanthosine 5'-phosphate + Diphosphate (R02720, EC 3.6.1.66). Catalysed by XTP/dITP diphosphohydrolase: rdgB (DK53_185).
  dIDP <=> dITP. ATP + dIDP <=> ADP + dITP (R03530, EC 2.7.4.6). Catalysed by nucleoside-diphosphate kinase: DK53_699.
  dITP => 2'-Deoxyinosine 5'-phosphate. dITP + H2O <=> 2'-Deoxyinosine 5'-phosphate + Diphosphate (R03531, EC 3.6.1.66). Catalysed by XTP/dITP diphosphohydrolase: rdgB.
  2'-Deoxyinosine 5'-phosphate => Deoxyinosine. 2'-Deoxyinosine 5'-phosphate + H2O <=> Deoxyinosine + Orthophosphate (R12958, EC 3.1.3.5, 3.1.3.89). Catalysed by 5'/3'-nucleotidase: surE; 5'-nucleotidase: DK53_674.
  IDP <=> ITP. ATP + IDP <=> ADP + ITP (R00722, EC 2.7.4.6). Catalysed by nucleoside-diphosphate kinase: DK53_699.
  dAMP <=> dADP. ATP + dAMP <=> ADP + dADP (R01547, EC 2.7.4.3). Catalysed by adenylate kinase: DK53_1195, DK53_728.
  dAMP => Deoxyadenosine. dAMP + H2O <=> Deoxyadenosine + Orthophosphate (R02088, EC 3.1.3.5, 3.1.3.89). Catalysed by 5'/3'-nucleotidase: surE; 5'-nucleotidase: DK53_674.

This pathway is Nucleotide metabolism - Brucella abortus bv. 9 C68.
KEGG pathway babu01232
Class: Pathway map

## Modules complete in this genome
  Adenine ribonucleotide biosynthesis, IMP => ADP,ATP (M00049)
  Guanine ribonucleotide biosynthesis, IMP => GDP,GTP (M00050)
  Pyrimidine ribonucleotide biosynthesis, UMP => UDP/UTP,CDP/CTP (M00052)
  Deoxyribonucleotide biosynthesis, ADP/GDP/CDP/UDP => dATP/dGTP/dCTP/dUTP (M00053)
  Pyrimidine deoxyribonucleotide biosynthesis, UDP => dTTP (M00938)
  Guanine ribonucleotide degradation, GMP => Urate (M00959)
  Adenine ribonucleotide degradation, AMP => Urate (M00958)
